One subsystem of 1977873.0 (lanl/friendlyNets), a genome-scale metabolic model of Acinetobacter sp. ANC 3813: 18 reactions and 43 genes.
The model file names no subsystems; reactions are grouped by the subsystem or pathway that their identifiers have in BiGG, VMH, KEGG or MetaCyc, so a group may be only a fragment of its pathway.

1. acetaldehyde:NAD+ oxidoreductase (CoA-acetylating), EC 1.2.1.10
   NAD + CoA + Acetaldehyde ⇌ NADH + Acetyl-CoA + H+  (cytosol)
   Genes: WP_086211390.1 or WP_086211594.1 or WP_086211716.1 or WP_086213958.1 or WP_086214024.1 or WP_086213906.1

2. Succinyl-CoA:acetyl-CoA C-acyltransferase, EC 2.3.1.-, 2.3.1.16, 2.3.1.174
   Acetyl-CoA + 5 H+ + Succinyl-CoA → CoA + 3-Oxoadipyl-CoA  (cytosol)
   Genes: WP_086211748.1 or WP_265733471.1 or WP_086212041.1 or WP_086214263.1 or WP_086211720.1 or WP_086211492.1 or WP_086212259.1

3. (S)-3-hydroxyacyl-CoA:NAD+ oxidoreductase, EC 1.1.1.157, 1.1.1.35
   (3S)-3-Hydroxyadipyl-CoA + NAD + 4 H+ ⇌ NADH + 3-Oxoadipyl-CoA  (cytosol)
   Genes: WP_086212740.1 and (WP_228147405.1 or WP_086211493.1 or WP_086211747.1 or WP_086211696.1 or WP_086212258.1 or WP_086214378.1 or WP_086212237.1 or WP_086212740.1)

4. trans-Cinnamate,NADH:oxygen oxidoreductase (2,3-hydroxylating), EC 1.14.12.19
   (E)-Cinnamate + NADH + O2 + H+ → NAD + cis-3-(3-Carboxyethenyl)-3,5-cyclohexadiene-1,2-diol  (cytosol)
   Genes: WP_086212966.1 or WP_086212964.1 or WP_086212965.1

5. (2E)-3-(cis-5,6-dihydroxycyclohexa-1,3-dien-1-yl)prop-2-enoate:NAD+ oxidoreductase, EC 1.3.1.87
   cis-3-(3-Carboxyethenyl)-3,5-cyclohexadiene-1,2-diol + NAD ⇌ 2,3-dihydroxicinnamic acid + NADH + H+  (cytosol)
   Genes: WP_086212963.1

6. 2,3-dihydroxycinnamate 1,2-dioxygenase, EC 1.13.11.16
   O2 + 2,3-dihydroxicinnamic acid → H+ + 2-Hydroxy-6-ketononatrienedioate  (cytosol)
   Genes: WP_086212962.1

7. 2-hydroxy-6-ketononotrienedioate hydrolase, EC 3.7.1.-, 3.7.1.14
   2-Hydroxy-6-ketononatrienedioate + H2O → H+ + Fumarate + Oxopent-4-enoate  (cytosol)
   Genes: WP_086211459.1 or WP_086214275.1 or WP_086212243.1

8. 2-oxopent-4-enoate hydratase, EC 4.2.1.80
   H2O + Oxopent-4-enoate → 4-Hydroxy-2-oxovalerate  (cytosol)
   Genes: WP_086212973.1 or WP_086212209.1

9. 4-hydroxy-2-oxopentanoate pyruvate-lyase (acetaldehyde-forming), EC 4.1.3.39
   Pyruvate + Acetaldehyde ⇌ 4-Hydroxy-2-oxovalerate  (cytosol)
   Genes: WP_086212971.1 or WP_086212207.1

10. 3-phenylpropanoate,NADH:oxygen oxidoreductase (2,3-hydroxylating), EC 1.14.12.19
   Phenylpropanoate + NADH + O2 + H+ → cis-3-(3-carboxyethyl)-3,5-cyclohexadiene-1,2-diol + NAD  (cytosol)
   Genes: WP_086212966.1 or WP_086212964.1 or WP_086212965.1

11. 3-(cis-5,6-dihydroxycyclohexa-1,3-dien-1-yl)propanoate:NAD+ oxidoreductase, EC 1.3.1.87
   NAD + cis-3-(3-carboxyethyl)-3,5-cyclohexadiene-1,2-diol ⇌ NADH + H+ + 2,3-Dihydroxyphenylpropanoate  (cytosol)
   Genes: WP_086212963.1

12. 2,3-dihydroxypheylpropionate 1,2-dioxygenase, EC 1.13.11.16
   2,3-Dihydroxyphenylpropanoate + O2 → 2-Hydroxy-6-oxonona-2,4-diene-1,9-dioate + H+  (cytosol)
   Genes: WP_086212962.1

13. 2-Hydroxy-6-oxonona-2,4-diene-1,9-dioate succinylhydrolase, EC 3.7.1.-, 3.7.1.14
   H2O + 2-Hydroxy-6-oxonona-2,4-diene-1,9-dioate → Oxopent-4-enoate + Succinate + H+  (cytosol)
   Genes: WP_086211459.1 or WP_086214275.1 or WP_086212243.1

14. Phenylacetaldehyde:NAD+ oxidoreductase, EC 1.2.1.39, 1.2.1.5
   alpha-Tolualdehyde + H2O + NAD ⇌ PACT + NADH + H+  (cytosol)
   Genes: WP_086211739.1

15. (2E)-3-(3-hydroxyphenyl)prop-2-enoate,NADH:oxygen oxidoreductase (2-hydroxylating), EC 1.14.13.127
   3-Coumaric acid + NADH + O2 + H+ → H2O + NAD + 2,3-dihydroxicinnamic acid  (cytosol)
   Genes: WP_086211652.1 or WP_086212581.1 or WP_086214268.1

16. 3-(3-hydroxyphenyl)propanoate,NADH:oxygen oxidoreductase (2-hydroxylating), EC 1.14.13.127
   Dihydro-3-coumaric acid + NADH + O2 + H+ → H2O + NAD + 2,3-Dihydroxyphenylpropanoate  (cytosol)
   Genes: WP_086211652.1 or WP_086212581.1 or WP_086214268.1

17. L-Phenylalanine:2-oxoglutarate aminotransferase, EC 2.6.1.1, 2.6.1.5, 2.6.1.57
   2-Oxoglutarate + L-Phenylalanine ⇌ L-Glutamate + Phenylpyruvate  (cytosol)
   Genes: WP_086211455.1 or WP_086211296.1 or WP_086213882.1 or (WP_086211221.1 and WP_086213622.1)

18. Phenylpyruvate:oxygen oxidoreductase (hydroxylating,decarboxylating), EC 1.13.11.27
   Phenylpyruvate + O2 → 2-Hydroxyphenylacetate + CO2  (cytosol)
   Genes: WP_086211453.1

Subsystem: Phenylalanine metabolism